Nitrogen metabolism in Streptococcus gallolyticus (strain ATCC 43143 / F-1867)
Subsystem of Path2Models BMID000000142072, a genome-scale metabolic model of Streptococcus gallolyticus (strain ATCC 43143 / F-1867). It holds 6 reactions and 5 genes.
The model assigns no subsystems; reactions are grouped by the KEGG pathway of their KEGG reaction, so a group may be only a fragment of its pathway. Arrows are two-way because the pipeline did not curate directions.

reaction | equation | compartment | EC | gene rule | PMID
MNXR32767_i: L-Glutamate:ammonia ligase (ADP-forming) | H(+) + L-glutamine zwitterion + ADP + phosphate <=> NH4(+) + ATP + L-glutamate | intracellular | 6.3.1.2 | SGGB_1976 | -
MNXR31609_i: L-Glutamate:NADP+ oxidoreductase (transaminating) | H(+) + 2-oxoglutarate + L-glutamine zwitterion + NADPH <=> NADP(+) + 2 L-glutamate | intracellular | 1.4.1.13 | SGGB_1974 or SGGB_1975 or SGGB_1287 | -
MNXR31608_i: L-glutamate:NAD+ oxidoreductase (transaminating) | H(+) + NADH(2-) + 2-oxoglutarate + L-glutamine zwitterion <=> NAD(+) + 2 L-glutamate | intracellular | 1.4.1.14 | SGGB_1974 or SGGB_1975 or SGGB_1287 | -
MNXR33333_i: L-Glutamate:NADP+ oxidoreductase (deaminating) | H2O + NADP(+) + L-glutamate <=> H(+) + NH4(+) + 2-oxoglutarate + NADPH | intracellular | 1.4.1.13, 1.4.1.2, 1.4.1.3, 1.4.1.4 | SGGB_1287 or SGGB_1974 or SGGB_1975 | -
MNXR32818_i: L-glutamate:NAD+ oxidoreductase (deaminating) | H2O + NAD(+) + L-glutamate <=> H(+) + NADH(2-) + NH4(+) + 2-oxoglutarate | intracellular | 1.4.1.2, 1.4.1.3, 1.4.1.4 | SGGB_1287 or SGGB_1974 or SGGB_1975 | -
MNXR2856_i: carbonate hydro-lyase (carbon-dioxide-forming) | H(+) + bicarbonate <=> CO(2) + H2O | intracellular | 1.6.5.4, 4.2.1.1 | SGGB_2070 | -